Lysine metabolism in Ruminiclostridium thermocellum DSM 1313
Subsystem of AGORA2 Ruminiclostridium thermocellum DSM 1313, a genome-scale metabolic model of Ruminiclostridium thermocellum DSM 1313, version 2.01. It holds 7 reactions and 6 genes.

1. Acetyl-L,L-diaminopimelate aminotransferase, EC 2.6.1.-
   2-Oxoglutarate + N6-Acetyl-LL-2,6-diaminoheptanedioate ⇌ N Acetyl L 2 amino 6 oxopimelate + L-glutamate  (cytosol)
   Genes: CLO1313_RS09395
   MetaNetX MNXR36038

2. L,L-diaminopimelate aminotransferase, EC 2.6.1.83
   LL-2,6-Diaminoheptanedioate + 2-Oxoglutarate ⇌ L-glutamate + Water + proton + 2,3,4,5-Tetrahydrodipicolinate  (cytosol)
   Genes: CLO1313_RS03360
   MetaNetX MNXR33992

3. N-acetyl-L,L-diaminopimelate deacetylase, EC 3.5.1.47
   Water + N6-Acetyl-LL-2,6-diaminoheptanedioate ⇌ LL-2,6-Diaminoheptanedioate + Acetate  (cytosol)
   Genes: CLO1313_RS13875
   MetaNetX MNXR6536

4. diaminopimelate epimerase, EC 5.1.1.7
   LL-2,6-Diaminoheptanedioate ⇌ meso-2,6-Diaminoheptanedioate  (cytosol)
   Genes: CLO1313_RS03355
   MetaNetX MNXR1432

5. diaminopimelate decarboxylase, EC 4.1.1.20
   meso-2,6-Diaminoheptanedioate + proton → Carbon dioxide + L-lysine  (cytosol)
   Genes: CLO1313_RS07770
   MetaNetX MNXR1430

6. lysine decarboxylase, EC 4.1.1.18
   proton + L-lysine → 1,5-Diaminopentane + Carbon dioxide  (cytosol)
   Genes: CLO1313_RS13160
   MetaNetX MNXR3346

7. L-2-Amino-6-oxopimelate conversion to 2,3,4,5-Tetrahydrodipicolinate (spontaneous)
   L-2-Amino-6-oxopimelate → Water + proton + 2,3,4,5-Tetrahydrodipicolinate  (cytosol)
   MetaNetX MNXR15641

Genes: CLO1313_RS03360, CLO1313_RS09395, CLO1313_RS13875, CLO1313_RS07770, CLO1313_RS03355, CLO1313_RS13160